One subsystem of iG2583_1286 (pascalaldo/bigg_models_data), a genome-scale metabolic model of an organism or community that the file does not name: 3 reactions and 3 genes.

reaction | equation | compartment | EC | gene rule | PMID
Piperideine dehydrogenase | 2 H2O + Piperideine + Nicotinamide adenine dinucleotide -> Nicotinamide adenine dinucleotide - reduced + H+ + 5-Aminopentanoate | cytosol | 1.5.1 | G2583_3847 | -
glutarate-semialdehyde:NAD+ oxidoreductase | 5-Oxopentanoate + H2O + Nicotinamide adenine dinucleotide <-> Nicotinamide adenine dinucleotide - reduced + 2 H+ + Glutarate | cytosol | 1.2.1.20 | G2583_3307 | -
glutaryl-CoA synthetase | Glutarate + Coenzyme A + ATP -> ADP + Phosphate + Glutaryl-CoA | cytosol | 6.2.1.6 | G2583_0884 | -

Genes: G2583_3847, G2583_3307, G2583_0884

Subsystem: Lysine Metabolism